Glutamate metabolism in Enterococcus faecium E1293
Subsystem of AGORA2 Enterococcus faecium E1293, a genome-scale metabolic model of Enterococcus faecium E1293, version 2.01. It holds 6 reactions and 6 genes.

reaction | equation | compartment | EC | gene rule | PMID
GLUR: glutamate racemase | D-Glutamate <=> L-glutamate | cytosol | 5.1.1.3 | 1138893.3.1496.peg | -
ALATA_L: L-Alanine Transaminase | 2-Oxoglutarate + L-alanine <=> L-glutamate + Pyruvate | cytosol | 2.6.1.2 | 1138893.3.1609.peg | -
GLNS: Glutamine Synthetase | ATP + L-glutamate + Ammonium => ADP + L-glutamine + H+ + phosphate | cytosol | 6.3.1.2 | 1138893.3.1965_18.peg | -
GLUN: glutaminase | L-glutamine + H2O => L-glutamate + Ammonium | cytosol | 1.4.1.13, 1.4.7.1, 3.5.1.2, 3.5.1.38, 4.3.3.6, 6.3.4.2, 6.3.5.2, 6.3.5.4, 6.3.5.5 | 1138893.3.1322.peg | -
GLUDC: Glutamate Decarboxylase | L-glutamate + H+ => 4-Aminobutanoate + CO2 | cytosol | 4.1.1.15 | OGY_RS04885 | -
GLUDy: glutamate dehydrogenase (NADP) | L-glutamate + H2O + NADP+ <=> 2-Oxoglutarate + H+ + NADPH + Ammonium | cytosol | 1.4.1.4 | 1138893.3.1010_8.peg | -